ROS detoxification in Enterococcus faecalis B15725
Subsystem of AGORA2 Enterococcus faecalis B15725, a genome-scale metabolic model of Enterococcus faecalis B15725, version 2.01. It holds 3 reactions and 3 genes.

- 2 H+ + 2 superoxide => Hydrogen peroxide + O2 in the cytosol. Superoxide Dismutase (EC 1.15.1.1), encoded by Q93_RS18340.
- Hydrogen peroxide + Reduced thioredoxin => 2 H2O + Oxidized thioredoxin in the cytosol. hydrogen peroxide reductase (thioredoxin) (EC 1.11.1.7), encoded by Q93_RS13260.
- 2 Hydrogen peroxide => 2 H2O + O2 in the cytosol. Hydrogen-Peroxide:Hydrogen-Peroxide Oxidoreductase Ec:1.11.1.6, encoded by Q93_RS14215.